One subsystem of Path2Models BMID000000140653, a genome-scale metabolic model of Shigella flexneri 2a str. 301: 40 reactions and 42 genes.
The model assigns no subsystems; reactions are grouped by the KEGG pathway of their KEGG reaction, so a group may be only a fragment of its pathway. Arrows are two-way because the pipeline did not curate directions.

1. ATP:L-aspartate 4-phosphotransferase, EC 2.7.2.4
   ATP + L-aspartate(1-) <-> 4-phosphonato-L-aspartic acid(2-) + ADP  (intracellular)
   Genes: thrA [SF0002] or metL [SF4018] or lysC [SF4181] or MetaCyc_GD39_217973_MONOMER or MetaCyc_GD39_222052_MONOMER or MetaCyc_GD39_222203_MONOMER
   KEGG R00480

2. L-Aspartate-4-semialdehyde:NADP+ oxidoreductase (phosphorylating), EC 1.2.1.11
   H(+) + 4-phosphonato-L-aspartic acid(2-) + NADPH <-> L-aspartate 4-semialdehyde + NADP(+) + phosphate  (intracellular)
   Genes: asd [SF3456] or MetaCyc_GD39_221513_MONOMER
   KEGG R02291

3. L-Homoserine:NAD+ oxidoreductase, EC 1.1.1.3
   H(+) + NADH(2-) + L-aspartate 4-semialdehyde <-> L-homoserine zwitterion + NAD(+)  (intracellular)
   Genes: thrA [SF0002] or metL [SF4018]
   KEGG R01773

4. L-homoserine:NADP+ oxidoreductase, EC 1.1.1.3
   H(+) + L-aspartate 4-semialdehyde + NADPH <-> L-homoserine zwitterion + NADP(+)  (intracellular)
   Genes: thrA [SF0002] or metL [SF4018]
   KEGG R01775

5. Methylthioadenosine methylthioribohydrolase, EC 3.2.2.16, 3.2.2.9
   adenine + 5-S-methyl-5-thio-alpha-D-ribofuranose <-> 5'-S-methyl-5'-thioadenosine + H2O  (intracellular)
   Genes: pfs [SF0151]
   KEGG R01401

6. S-adenosylmethioninamine:putrescine 3-aminopropyltransferase, EC 2.5.1.16
   H(+) + spermidine(3+) + 5'-S-methyl-5'-thioadenosine <-> putrescine + S-adenosylmethioninaminium  (intracellular)
   Genes: speE [SF0118] or MetaCyc_GD39_218088_MONOMER
   KEGG R01920

7. S-adenosyl-L-methionine carboxy-lyase [(5-deoxy-5-adenosyl)(3-aminopropyl)methylsulfonium-forming], EC 4.1.1.50
   H(+) + S-adenosyl-L-methionine <-> CO(2) + S-adenosylmethioninaminium  (intracellular)
   Genes: speD [SF0117] or MetaCyc_GD39_218087_MONOMER
   KEGG R00178

8. S-adenosylmethioninamine:spermidine 3-aminopropyltransferase, EC 2.5.1.16, 2.5.1.22
   H(+) + 5'-S-methyl-5'-thioadenosine + spermine(4+) <-> spermidine(3+) + S-adenosylmethioninaminium  (intracellular)
   Genes: speE [SF0118]
   KEGG R02869

9. L-cystathionine L-homocysteine-lyase (deaminating; pyruvate-forming), EC 4.4.1.8
   H2O + L-cystathionine dizwitterion <-> homocysteine zwitterion + NH4(+) + pyruvate  (intracellular)
   Genes: malY [SF1647] or metC [SF3053] or MetaCyc_GD39_221101_MONOMER
   KEGG R01286

10. 5-Methyltetrahydrofolate:L-homocysteine S-methyltransferase, EC 2.1.1.13, 2.1.1.14
   L-methionine zwitterion + (6S)-5,6,7,8-tetrahydrofolate <-> homocysteine zwitterion + 5-methyltetrahydrofolate(2-)  (intracellular)
   Genes: metH [SF4085] or metE [SF3907] or MetaCyc_GD39_222111_MONOMER
   KEGG R00946

11. 5-Methyltetrahydropteroyltri-L-glutamate:L-homocysteine S-methyltransferase, EC 2.1.1.14
   homocysteine zwitterion + 5-methyltetrahydropteroyltri-L-glutamate(4-) <-> tetrahydropteroyltri-L-glutamate(4-) + L-methionine zwitterion  (intracellular)
   Genes: metE [SF3907] or metH [SF4085] or MetaCyc_GD39_221943_MONOMER
   KEGG R04405

12. R07396, EC 2.6.1.2, 2.6.1.42, 2.6.1.5, 2.6.1.57, 2.6.1.6, 2.6.1.73
   4-methylthio-2-oxobutanoate + L-glutamate <-> 2-oxoglutarate + L-methionine zwitterion  (intracellular)
   Genes: tyrB [SF4151]
   KEGG R07396

13. L-cysteate:2-oxoglutarate aminotransferase, EC 2.6.1.1
   2-oxoglutarate + L-cysteate(1-) <-> 3-sulfonatopyruvate(2-) + L-glutamate  (intracellular)
   Genes: aspC [SF0925]
   KEGG R02433

14. 3-sulfino-L-alanine:2-oxoglutarate aminotransferase, EC 2.6.1.-, 2.6.1.1
   2-oxoglutarate + 3-sulfino-L-alanine <-> 3-sulfinyl-pyruvate + L-glutamate  (intracellular)
   Genes: aspC [SF0925]
   KEGG R02619

15. L-Cysteine:2-oxoglutarate aminotransferase, EC 2.6.1.1, 2.6.1.3
   2-oxoglutarate + L-cysteine zwitterion <-> 3-mercaptopyruvate + L-glutamate  (intracellular)
   Genes: aspC [SF0925]
   KEGG R00895

16. L-cysteine:2-oxoglutarate aminotransferase, EC 2.6.1.1
   2-oxoglutarate + L-cysteine zwitterion <-> 3-mercaptopyruvate + glutamate(1-)  (intracellular)
   Genes: aspC [SF0925]
   KEGG R00896

17. ATP:L-methionine S-adenosyltransferase, EC 2.5.1.6
   H2O + ATP + L-methionine zwitterion <-> diphosphate(3-) + S-adenosyl-L-methionine + phosphate  (intracellular)
   Genes: metK [SF2933] or MetaCyc_GD39_220978_MONOMER
   KEGG R00177

18. S-Adenosyl-L-methionine:DNA (cytosine-5-)-methyltransferase, EC 2.1.1.37
   H(+) + a DNA 5-methylcytosine + S-adenosyl-L-homocysteine <-> DNA-Cytosines + S-adenosyl-L-methionine  (intracellular)
   Genes: dcm [SF2005] or MetaCyc_GD39_220017_MONOMER
   KEGG R04858

19. S-Adenosyl-L-methionine:L-homocysteine S-methyltransferase, EC 2.1.1.-, 2.1.1.10
   H(+) + S-adenosyl-L-homocysteine + L-methionine zwitterion <-> homocysteine zwitterion + S-adenosyl-L-methionine  (intracellular)
   Genes: metE [SF3907] or metH [SF4085]
   KEGG R00650

20. S-(5-deoxy-D-ribos-5-yl)-L-homocysteine homocysteine-lyase [(4S)-4,5-dihydroxypentan-2,3-dione-forming], EC 4.4.1.21
   homocysteine zwitterion + (S)-4,5-dihydroxypentane-2,3-dione <-> S-(5-deoxy-D-ribos-5-yl)-L-homocysteine zwitterion  (intracellular)
   Genes: ygaG [SF2714] or MetaCyc_GD39_220749_MONOMER
   KEGG R01291

21. S-Adenosyl-L-homocysteine homocysteinylribohydrolase, EC 3.2.2.9
   adenine + S-(5-deoxy-D-ribos-5-yl)-L-homocysteine zwitterion <-> S-adenosyl-L-homocysteine + H2O  (intracellular)
   Genes: pfs [SF0151] or MetaCyc_GD39_218121_MONOMER
   KEGG R00194

22. O4-succinyl-L-homoserine:hydrogen sulfide S-(3-amino-3-carboxypropyl)transferase, EC 2.5.1.-, 2.5.1.48, 4.2.99.9
   O-succinyl-L-homoserinate(1-) + hydrogen sulfide <-> homocysteine zwitterion + succinate(2-)  (intracellular)
   Genes: metB [SF4017]
   KEGG R01288

23. O-acetyl-L-homoserine acetate-lyase (L-homocysteine forming), EC 2.5.1.49
   H(+) + thioredoxin + trioxidosulfanidosulfate(1-) + O-acetyl-L-homoserine zwitterion <-> homocysteine zwitterion + thioredoxin disulfide + acetate + HSO(3)(-)  (intracellular)
   Genes: metB [SF4017]
   KEGG R02026

24. O3-acetyl-L-serine:hydrogen-sulfide 2-amino-2-carboxyethyltransferase, EC 2.5.1.47, 2.5.1.49, 2.5.1.65, 4.2.99.8
   acetate + L-cysteine zwitterion <-> O-acetyl-L-serine zwitterion + hydrogen sulfide  (intracellular)
   Genes: cysK [SF2469] or cysM [SF2476] or MetaCyc_GD39_220498_MONOMER or MetaCyc_GD39_220505_MONOMER
   KEGG R00897

25. acetyl-CoA:L-serine O-acetyltransferase, EC 2.3.1.30
   CoA + O-acetyl-L-serine zwitterion <-> acetyl-CoA(4-) + L-serine  (intracellular)
   Genes: cysE [SF3646] or MetaCyc_GD39_221694_MONOMER
   KEGG R00586

26. L-Serine hydro-lyase, EC 4.3.1.17
   2-aminoacrylic acid + H2O <-> L-serine  (intracellular)
   Genes: sdaA [SF1414] or sdaB [SF2811] or SF3152
   KEGG R00590

27. O3-Acetyl-L-serine acetate-lyase (adding hydrogen sulfide), EC 2.5.1.47, 2.5.1.48
   H(+) + S-sulfo-L-cysteine + acetate <-> trioxidosulfanidosulfate(1-) + O-acetyl-L-serine zwitterion  (intracellular)
   Genes: cysM [SF2476] or MetaCyc_GD39_220505_MONOMER
   KEGG R03132

28. D-cysteine sulfide-lyase (deaminating; pyruvate-forming), EC 4.4.1.15
   H2O + D-cysteine zwitterion <-> H(+) + NH4(+) + pyruvate + hydrogen sulfide  (intracellular)
   Genes: yedO [SF1962] or MetaCyc_GD39_219973_MONOMER
   KEGG R01874

29. L-Cysteine hydrogen-sulfide-lyase (deaminating; pyruvate-forming), EC 4.1.99.1, 4.4.1.1, 4.4.1.8
   H2O + L-cysteine zwitterion <-> H(+) + NH4(+) + pyruvate + hydrogen sulfide  (intracellular)
   Genes: malY [SF1647] or metC [SF3053]
   KEGG R00782

30. O-acetyl-L-homoserine:hydrogen sulfide S-(3-amino-3-carboxypropyl)transferase, EC 2.5.1.49, 4.2.99.10, 4.2.99.8
   O-acetyl-L-homoserine zwitterion + hydrogen sulfide <-> homocysteine zwitterion + acetate  (intracellular)
   Genes: metB [SF4017]
   KEGG R01287

31. O-Acetyl-L-homoserine succinate-lyase (adding cysteine), EC 2.5.1.48, 2.5.1.49, 4.2.99.9
   H(+) + acetate + L-cystathionine dizwitterion <-> L-cysteine zwitterion + O-acetyl-L-homoserine zwitterion  (intracellular)
   Genes: metB [SF4017] or MetaCyc_GD39_222051_MONOMER
   KEGG R03217

32. O-Succinyl-L-homoserine succinate-lyase (adding cysteine), EC 2.5.1.48, 4.2.99.9
   H(+) + succinate(2-) + L-cystathionine dizwitterion <-> L-cysteine zwitterion + O-succinyl-L-homoserinate(1-)  (intracellular)
   Genes: metB [SF4017] or MetaCyc_GD39_222051_MONOMER
   KEGG R03260

33. O-Succinyl-L-homoserine succinate-lyase (deaminating; 2-oxobutanoate-forming), EC 2.5.1.48, 4.2.99.9
   H(+) + H2O + O-succinyl-L-homoserinate(1-) <-> 2 H(+) + NH4(+) + 2-oxobutanoate + succinate(2-)  (intracellular)
   Genes: metB [SF4017] or MetaCyc_GD39_222051_MONOMER
   KEGG R00999

34. L-Cystine L-Cysteine-lyase (deaminating), EC 4.4.1.1, 4.4.1.8
   H2O + L-cystine zwitterion <-> NH4(+) + pyruvate + 3-disulfanyl-L-alanine zwitterion  (intracellular)
   Genes: malY [SF1647] or metC [SF3053]
   KEGG R02408

35. L-Methionine:oxygen oxidoreductase (deaminating), EC 1.4.3.2
   H2O + dioxygen + L-methionine zwitterion <-> NH4(+) + hydrogen peroxide + 4-methylthio-2-oxobutanoate  (intracellular)
   Genes: tyrB [SF4151]
   KEGG R00648

36. 1,2-dihydroxy-5-(methylthio)pent-1-en-3-one:oxygen oxidoreductase (formate-forming), EC 1.13.11.54
   H(+) + 4-methylthio-2-oxobutanoate + formate <-> dioxygen + 1,2-dihydroxy-3-keto-5-methylthiopentene  (intracellular)
   KEGG R07364

37. 2-hydroxy-5-(methylthio)-3-oxopent-1-enyl phosphate phosphohydrolase, EC 3.1.3.77, 3.1.3.87
   H2O + 5-(methylsulfanyl)-2,3-dioxopentyl phosphate(2-) <-> H(+) + 1,2-dihydroxy-3-keto-5-methylthiopentene + phosphate  (intracellular)
   KEGG R07394, R07395

38. Trimethylaminoacetate:L-homosysteine S-methyltransferase, EC 2.1.1.5
   homocysteine zwitterion + betaine <-> N,N-dimethylglycine zwitterion + L-methionine zwitterion  (intracellular)
   Genes: metE [SF3907] or metH [SF4085]
   KEGG R02821

39. S-methyl-5-thio-D-ribulose-1-phosphate hydro-lyase, EC 4.2.1.109
   H2O + 5-(methylsulfanyl)-2,3-dioxopentyl phosphate(2-) <-> S-methyl-5-thio-D-ribulose 1-phosphate(2-)  (intracellular)
   KEGG R07392

40. 5-Methylthio-5-deoxy-D-ribose-1-phosphate ketol-isomerase, EC 5.3.1.23
   S-methyl-5-thio-alpha-D-ribose 1-phosphate(2-) <-> S-methyl-5-thio-D-ribulose 1-phosphate(2-)  (intracellular)
   KEGG R04420

Subsystem: Cysteine and methionine metabolism